Pathway: Glutathione metabolism - Rickettsia rickettsii R
KEGG pathway rrr00480
Organism: Rickettsia rickettsii R (Prokaryotes > Bacteria > Alphaproteobacteria > Rickettsia)
The steps and any description are KEGG's general ones. This genome's genes are matched to them by orthology.
Class: Metabolism > Metabolism of other amino acids

Reactions:
  Cys-Gly => Glycine + L-Cysteine. Cys-Gly + H2O <=> L-Cysteine + Glycine (R00899, EC 3.4.11.1). Catalysed by leucyl aminopeptidase: RRR_01025.
  RX + Glutathione => R-S-Glutathione. RX + Glutathione <=> Halide + R-S-Glutathione (R03522, EC 2.5.1.18). Catalysed by glutathione S-transferase: RRR_03610.
  R-S-Cysteinylglycine => S-Substituted L-cysteine + Glycine. R-S-Cysteinylglycine + H2O <=> S-Substituted L-cysteine + Glycine (R04951, EC 3.4.11.1). Catalysed by leucyl aminopeptidase: RRR_01025.
  NADP+ => NADPH. Isocitrate + NADP+ <=> 2-Oxoglutarate + CO2 + NADPH + H+ (R00267, EC 1.1.1.42). Catalysed by isocitrate dehydrogenase: RRR_01940.
